One subsystem of model_synecho (BioSystemsUM/biomeneco), a genome-scale metabolic model of an organism or community that the file does not name: 15 reactions and 16 genes.

- alpha-D-Glucose 6-phosphate <-> beta-D-Glucose 6-phosphate in the cytoplasmic. alpha-D-Glucose 6-phosphate <=> beta-D-Glucose 6-phosphate (EC 5.3.1.9, 5.1.3.15), encoded by WP_010872791.1. KEGG R02739.
- NADP+ + beta-D-Glucose 6-phosphate <-> D-Glucono-1,5-lactone 6-phosphate + NADPH + H+ in the cytoplasmic. beta-D-Glucose 6-phosphate + NADP+ <=> D-Glucono-1,5-lactone 6-phosphate + NADPH + H+ (EC 1.1.1.49, 1.1.1.363), encoded by WP_010872081.1. KEGG R02736.
- D-Glucono-1,5-lactone 6-phosphate + H2O <-> 6-Phospho-D-gluconate + H+ in the cytoplasmic. D-Glucono-1,5-lactone 6-phosphate + H2O <=> 6-Phospho-D-gluconate (EC 3.1.1.31), encoded by WP_010874208.1. KEGG R02035.
- NADP+ + 6-Phospho-D-gluconate -> D-Ribulose 5-phosphate + NADPH + CO2 in the cytoplasmic. NADP+ + 6-Phospho-D-gluconate => NADPH + CO2 + D-Ribulose 5-phosphate (EC 1.1.1.44), encoded by WP_014407132.1. KEGG R01528.
- D-Ribose 5-phosphate <-> D-Ribulose 5-phosphate in the cytoplasmic. D-Ribose 5-phosphate <=> D-Ribulose 5-phosphate (EC 5.3.1.6), encoded by WP_010873640.1. KEGG R01056.
- D-Ribulose 5-phosphate <-> D-Xylulose 5-phosphate in the cytoplasmic. D-Ribulose 5-phosphate <=> D-Xylulose 5-phosphate (EC 5.1.3.1), encoded by WP_010872762.1. KEGG R01529.
- D-Glyceraldehyde 3-phosphate + Sedoheptulose 7-phosphate <-> D-Ribose 5-phosphate + D-Xylulose 5-phosphate in the cytoplasmic. Sedoheptulose 7-phosphate + D-Glyceraldehyde 3-phosphate <=> D-Ribose 5-phosphate + D-Xylulose 5-phosphate (EC 2.2.1.1), encoded by WP_010871940.1. KEGG R01641.
- alpha-D-Ribose 1-phosphate <-> D-Ribose 5-phosphate in the cytoplasmic. alpha-D-Ribose 1-phosphate <=> D-Ribose 5-phosphate (EC 5.4.2.7, 5.4.2.2), encoded by WP_041426079.1 or WP_010874179.1. KEGG R01057.
- D-Ribose 5-phosphate + ATP <-> AMP + 5-Phospho-alpha-D-ribose 1-diphosphate + H+ in the cytoplasmic. ATP + D-Ribose 5-phosphate <=> AMP + 5-Phospho-alpha-D-ribose 1-diphosphate (EC 2.7.6.1), encoded by WP_010873832.1. KEGG R01049.
- D-Glyceraldehyde 3-phosphate + beta-D-Fructose 6-phosphate <-> D-Erythrose 4-phosphate + D-Xylulose 5-phosphate in the cytoplasmic. beta-D-Fructose 6-phosphate + D-Glyceraldehyde 3-phosphate <=> D-Erythrose 4-phosphate + D-Xylulose 5-phosphate (EC 2.2.1.1), encoded by WP_010871940.1. KEGG R01830.
- D-Glyceraldehyde 3-phosphate + Sedoheptulose 7-phosphate <-> D-Erythrose 4-phosphate + beta-D-Fructose 6-phosphate in the cytoplasmic. Sedoheptulose 7-phosphate + D-Glyceraldehyde 3-phosphate <=> D-Erythrose 4-phosphate + beta-D-Fructose 6-phosphate (EC 2.2.1.2), encoded by WP_010871442.1. KEGG R01827.
- alpha-D-Glucose 6-phosphate <-> beta-D-Fructose 6-phosphate in the cytoplasmic. alpha-D-Glucose 6-phosphate <=> beta-D-Fructose 6-phosphate (EC 5.3.1.9), encoded by WP_010872791.1. KEGG R02740.
- ATP + beta-D-Fructose 6-phosphate -> ADP + H+ + beta-D-Fructose 1,6-bisphosphate in the cytoplasmic. ATP + beta-D-Fructose 6-phosphate => ADP + beta-D-Fructose 1,6-bisphosphate (EC 2.7.1.11), encoded by WP_010871475.1 or WP_010873994.1. KEGG R04779.
- beta-D-Fructose 1,6-bisphosphate <-> D-Glyceraldehyde 3-phosphate + Glycerone phosphate in the cytoplasmic. beta-D-Fructose 1,6-bisphosphate <=> Glycerone phosphate + D-Glyceraldehyde 3-phosphate (EC 4.1.2.13), encoded by WP_010873024.1 or WP_010873412.1. KEGG R01070.
- 2-Deoxy-D-ribose 5-phosphate <-> D-Glyceraldehyde 3-phosphate + Acetaldehyde in the cytoplasmic. 2-Deoxy-D-ribose 5-phosphate <=> D-Glyceraldehyde 3-phosphate + Acetaldehyde (EC 4.1.2.4), encoded by WP_010872293.1. KEGG R01066.

Subsystem: Pentose phosphate pathway